# Thiamine metabolism - Lactococcus lactis subsp. lactis KLDS 4.0325
KEGG pathway lld00730
Organism: Lactococcus lactis subsp. lactis KLDS 4.0325 (Prokaryotes > Bacteria > Bacilli > Lactococcus)
Genes are placed on KEGG's reference pathway by orthology. The organism may not use every step.
Class: Metabolism > Metabolism of cofactors and vitamins

[Thiamine salvage pathway, HMP/HET => TMP (module M00899, complete in this genome)]
1) 5-(2-Hydroxyethyl)-4-methylthiazole => 4-Methyl-5-(2-phosphooxyethyl)thiazole. ATP + 5-(2-Hydroxyethyl)-4-methylthiazole <=> ADP + 4-Methyl-5-(2-phosphooxyethyl)thiazole (R04448, EC 2.7.1.50). Catalysed by hydroxyethylthiazole kinase: P620_07165.
2) New starting compound: 4-Amino-5-hydroxymethyl-2-methylpyrimidine => 4-Amino-2-methyl-5-(phosphooxymethyl)pyrimidine. ATP + 4-Amino-5-hydroxymethyl-2-methylpyrimidine <=> ADP + 4-Amino-2-methyl-5-(phosphooxymethyl)pyrimidine (R03471, EC 2.7.1.49). Catalysed by hydroxymethylpyrimidine/phosphomethylpyrimidine kinase: thiD (P620_07160).
3) 4-Amino-2-methyl-5-(phosphooxymethyl)pyrimidine => 4-Amino-5-hydroxymethyl-2-methylpyrimidine diphosphate. ATP + 4-Amino-2-methyl-5-(phosphooxymethyl)pyrimidine <=> ADP + 4-Amino-5-hydroxymethyl-2-methylpyrimidine diphosphate (R04509, EC 2.7.4.7). Catalysed by hydroxymethylpyrimidine/phosphomethylpyrimidine kinase: thiD.
4) 4-Amino-5-hydroxymethyl-2-methylpyrimidine diphosphate + 4-Methyl-5-(2-phosphooxyethyl)thiazole => Thiamin monophosphate. 4-Amino-5-hydroxymethyl-2-methylpyrimidine diphosphate + 4-Methyl-5-(2-phosphooxyethyl)thiazole <=> Diphosphate + Thiamin monophosphate (R03223, EC 2.5.1.3). Catalysed by thiamine-phosphate pyrophosphorylase: thiE (P620_07155).

[Further reactions]
Adenylyl-[sulfur-carrier protein] => Thiocarboxy-[sulfur-carrier protein]. [Enzyme]-S-sulfanylcysteine + Adenylyl-[sulfur-carrier protein] + Reduced acceptor <=> AMP + Thiocarboxy-[sulfur-carrier protein] + [Enzyme]-cysteine + Acceptor (R07461, EC 2.8.1.4). Catalysed by tRNA uracil 4-sulfurtransferase: P620_02325.
4-Amino-5-hydroxymethyl-2-methylpyrimidine diphosphate + 2-(2-Carboxy-4-methylthiazol-5-yl)ethyl phosphate => Thiamin monophosphate. 4-Amino-5-hydroxymethyl-2-methylpyrimidine diphosphate + 2-(2-Carboxy-4-methylthiazol-5-yl)ethyl phosphate <=> Thiamin monophosphate + Diphosphate + CO2 (R10712, EC 2.5.1.3). Catalysed by thiamine-phosphate pyrophosphorylase: thiE.
Thiamin monophosphate => Thiamine. Thiamin monophosphate + H2O <=> Thiamine + Orthophosphate (R02135, EC 3.1.3.100). Catalysed by ribosome biogenesis GTPase / thiamine phosphate phosphatase: rsgA (P620_11245).
Thiamine => Thiamin diphosphate. ATP + Thiamine <=> AMP + Thiamin diphosphate (R00619, EC 2.7.6.2). Catalysed by thiamine pyrophosphokinase: P620_10310.
Thiamin diphosphate => Thiamin monophosphate. Thiamin diphosphate + H2O <=> Thiamin monophosphate + Orthophosphate (R00615, EC 3.6.1.-). Catalysed by ribosome biogenesis GTPase / thiamine phosphate phosphatase: rsgA.
Thiamin diphosphate => Thiamin triphosphate. Thiamin diphosphate + ADP <=> Thiamin triphosphate + AMP (R11319, EC 2.7.4.3). Catalysed by adenylate kinase: P620_12030.
Thiamine => 4-Amino-5-hydroxymethyl-2-methylpyrimidine + 5-(2-Hydroxyethyl)-4-methylthiazole. Thiamine + H2O <=> 4-Amino-5-hydroxymethyl-2-methylpyrimidine + 5-(2-Hydroxyethyl)-4-methylthiazole + H+ (R02133, EC 3.5.99.2). Catalysed by thiaminase (transcriptional activator TenA): tenA (P620_10060).
4-Amino-5-aminomethyl-2-methylpyrimidine => 4-Amino-5-hydroxymethyl-2-methylpyrimidine. 4-Amino-5-aminomethyl-2-methylpyrimidine + H2O <=> 4-Amino-5-hydroxymethyl-2-methylpyrimidine + Ammonia (R09993, EC 3.5.99.2). Catalysed by thiaminase (transcriptional activator TenA): tenA.
D-Glyceraldehyde 3-phosphate + Pyruvate => 1-Deoxy-D-xylulose 5-phosphate. Pyruvate + D-Glyceraldehyde 3-phosphate <=> 1-Deoxy-D-xylulose 5-phosphate + CO2 (R05636, EC 2.2.1.7). Catalysed by 1-deoxy-D-xylulose-5-phosphate synthase: P620_08095, P620_09420.
[Enzyme]-cysteine + L-Cysteine => [Enzyme]-S-sulfanylcysteine. [Enzyme]-cysteine + L-Cysteine <=> [Enzyme]-S-sulfanylcysteine + L-Alanine (R07460, EC 2.8.1.7). Catalysed by cysteine desulfurase: P620_10495, P620_03010.

[Modules complete in this genome]
Thiamine salvage pathway, HMP/HET => TMP (M00899)
